# Peroxisome - Glaesserella parasuis ZJ0906
KEGG pathway hpaz04146
Organism: Glaesserella parasuis ZJ0906 (Prokaryotes > Bacteria > other Gammaproteobacteria > Glaesserella)
Genes are placed on KEGG's reference pathway by orthology. The organism may not use every step.
Class: Cellular Processes > Transport and catabolism

Genes
  K756_05450: long-chain-fatty-acid--CoA ligase [K01897; EC 6.2.1.3]
  K756_11415: long chain fatty acid CoA ligase [K01897; EC 6.2.1.3]
  K756_07300: isocitrate dehydrogenase (NADP(+)) [K00031; EC 1.1.1.42]
  K756_07500: catalase [K03781; EC 1.11.1.6]
  K756_02895: superoxide dismutase [K04565; EC 1.15.1.1]
  K756_02530: manganese superoxide dismutase [K04564; EC 1.15.1.1]
